Exchange and demand reactions in Pectobacterium carotovorum
Subsystem of 554.0 (lanl/friendlyNets), a genome-scale metabolic model of Pectobacterium carotovorum. It holds 138 reactions.

Boundary reactions, extracellular space, both ways: H+; Fumarate; Nitrite; Ornithine; Succinate; L-methionine R-oxide; Pb; Xylose; Glycine; PPi; Putrescine; Salicin; L-Proline; Na+; Cd2+; Cbl; Pyruvate; GLUM; D-Fructose; Glycerol-3-phosphate; L-Glutamate; Ubiquinone-8; Ubiquinol-8; Urea; Ca2+; Cu2+; L-Leucine; D-Mannitol; Cys-Gly; NH3; Ni2+; hexanesulfonate; Fe2+; Maltose; K+; Nicotinamide ribonucleotide; Glycerol; Phosphate; L-Methionine; Citrate; Zn2+; Palmitate; L-Histidine; Deoxycytidine; Sucrose; ethanesulfonate; Dulcose; Taurine; 2-keto-3-deoxygluconate; D-Serine; Spermidine; L-Serine; PAN; Acetate; Ferrichrome; D-Methionine; L-Aspartate; N-Acetyl-D-glucosamine; Gly-Cys; L-Lysine; Ursin; Glucuronate; XAN; L-Asparagine; Allantoin; Phenylpropanoate; L-Arabinose; Amylotriose; fe3; Sorbitol; D-Galacturonate; Heme; D-Alanine; Cytosine; L-Malate; D-Mannose; Thiamin; Isethionate; butanesulfonate; BET; L-Tryptophan; Formate; Sulfate; Myristic acid; D-Glucarate; Phosphonate; Mn2+; Co2+; L-Methionine S-oxide; 2-Oxoglutarate; Hg2+; Aminoethanol; D-Malate; L-Cysteate; D-Glucose; Fe(III)dicitrate; Nitrate; L-Arginine; MOPS; TRHL; D-Ribose; HYXN; Sulfoacetate; Mg; H2S2O3; Maltohexaose; L-Tyrosine; L-Isoleucine; Vitamin B12; Choline; methanesulfonate; Uracil; L-Glutamine; L-Valine; ocdca; LACT; L-Rhamnose; L-Phenylalanine; CELB; Shikimate; Adenine; L-Cystine; GSH; Calomide; Ala-Ala; Cl-; 4-Hydroxybenzoate; Oxalate; H2O; O2; Methanol; CO2; Enterobactin; Fe-enterochlin.

Boundary reactions, cytosol, leaves the system: S-Adenosyl-4-methylthio-2-oxobutanoate; Biomass; glycogen(n-1).

Boundary reactions, extracellular space, enters the system: BIOT.